mannitol cycle in an organism or community that the file does not name
Subsystem of C_beijerinckii_791 (DriesClose/Validation-PaRMMoSaHN), a genome-scale metabolic model of an organism or community that the file does not name. It holds 5 reactions and 3 genes.

1. D-Mannitol-1-phosphate:NAD+ 5-oxidoreductase, EC 1.1.1.17
   NAD + D-mannitol-1-phosphate ⇌ H+ + NADH + D-fructose-6-phosphate  (cytosol)
   Genes: HFBJIN_01385

2. ATP:D-fructose 6-phosphotransferase, EC 2.7.1.4
   ATP + D-Fructose → H+ + ADP + D-fructose-6-phosphate  (cytosol)
   Genes: HFBJIN_19815

3. ATP:D-fructose 6-phosphotransferase, EC 2.7.1.4
   ATP + D-Fructose → H+ + ADP + 6-O-phosphonato-beta-D-fructofuranose  (cytosol)
   Genes: HFBJIN_19815

4. D-Mannitol-1-phosphate:NAD+ 5-oxidoreductase, EC 1.1.1.17
   NAD + D-mannitol-1-phosphate ⇌ H+ + NADH + 6-O-phosphonato-beta-D-fructofuranose  (cytosol)
   Genes: HFBJIN_01385 or HFBJIN_01815

5. ATP:D-fructose 6-phosphotransferase, EC 2.7.1.4
   ATP + FRUCTOSE → H+ + ADP + 6-O-phosphonato-beta-D-fructofuranose  (cytosol)
   Genes: HFBJIN_19815